Pathway: Sphingolipid metabolism - Sphingomonas sp. NIC1
KEGG pathway snj00600
Organism: Sphingomonas sp. NIC1 (Prokaryotes > Bacteria > Alphaproteobacteria > Sphingomonas)
The steps and any description are KEGG's general ones. This genome's genes are matched to them by orthology.
Class: Metabolism > Lipid metabolism

[Reactions]
Palmitoyl-CoA => 3-Dehydrosphinganine. Palmitoyl-CoA + L-Serine <=> 3-Dehydrosphinganine + CoA + CO2 (R01281, EC 2.3.1.50). Catalysed by serine palmitoyltransferase: A7E77_12750.
3-Dehydrosphinganine => Oxidized ceramide. 3-Dehydrosphinganine + Acyl-CoA <=> Oxidized ceramide + CoA (R13552, EC 2.3.1.-). Catalysed by bacterial ceramide synthase: A7E77_12715.
Oxidized ceramide <=> Dihydroceramide (R13564, EC 1.-.-.-). Catalysed by ceramide reductase: A7E77_12760.
Lactosylceramide => Glucosylceramide. Lactosylceramide + H2O <=> Glucosylceramide + D-Galactose (R03355, EC 3.2.1.23). Catalysed by beta-galactosidase: A7E77_11890.
Gangliotriaosylceramide-II3 sulfate => Lactosylceramide sulfate. Gangliotriaosylceramide-II3 sulfate + H2O <=> Lactosylceramide sulfate + N-Acetyl-D-galactosamine (R12963, EC 3.2.1.52). Catalysed by hexosaminidase: A7E77_11860.
Globoside => alpha-D-Galactosyl-(1->4)-beta-D-galactosyl-(1->4)-beta-D-glucosyl-(1<->1)-ceramide. alpha-D-Galactosyl-(1->4)-beta-D-galactosyl-(1->4)-beta-D-glucosyl-(1<->1)-ceramide + N-Acetyl-D-galactosamine <=> Globoside + H2O (R04184, EC 3.2.1.52). Catalysed by hexosaminidase: A7E77_11860.
N-Acetyl-D-galactosaminyl-(N-acetylneuraminyl)-D-galactosyl-D-glucosylceramide => GM3. N-Acetyl-D-galactosaminyl-(N-acetylneuraminyl)-D-galactosyl-D-glucosylceramide + H2O <=> GM3 + N-Acetyl-D-galactosamine (R04586, EC 3.2.1.52). Catalysed by hexosaminidase: A7E77_11860.
GA2 => Lactosylceramide. GA2 + H2O <=> Lactosylceramide + N-Acetyl-D-galactosamine (R03492, EC 3.2.1.52). Catalysed by hexosaminidase: A7E77_11860.
